One subsystem of C_beijerinckii_13821 (DriesClose/Validation-PaRMMoSaHN), a genome-scale metabolic model of an organism or community that the file does not name: 3 reactions and 8 genes.

- H+ + NADPH + 6-Hydroxynicotinate -> H2O + NADP + Niacin in the cytosol. nicotinate:NADP+ 6-oxidoreductase (hydroxylating) (EC 1.17.1.5, 1.5.1.13), encoded by EGBHEG_01185 or EGBHEG_01195 or EGBHEG_25080 or EGBHEG_25115.
- 2,3-Dimethylmalate <-> H2O + Dimethylmaleic acid in the cytosol. (2R,3S)-2,3-dimethylmalate hydro-lyase (dimethylmaleate-forming) (EC 4.2.1.85), encoded by (EGBHEG_22805 or EGBHEG_23950) and EGBHEG_23945.
- H+ + NADH + 2-Formylglutarate <-> NAD + (S)-2-(Hydroxymethyl)glutarate in the cytosol. (S)-2-hydroxymethylglutarate:NAD+ oxidoreductase (EC 1.1.1.291), encoded by EGBHEG_20250.

Subsystem: nicotinate degradation III